One subsystem of AGORA2 Escherichia coli KTE18, a genome-scale metabolic model of Escherichia coli KTE18, version 2.01: 6 reactions and 2 genes.

1. 7-alpha-hydroxysteroid dehydrogenase
   Cholate + NAD+ ⇌ 3alpha,12alpha-Dihydroxy-7-oxo-5beta-cholanate + H+ + NADH  (cytosol)

2. 7-alpha hydroxysteroid dehydrogenase, NAD+ dependent, cholate specific, periplasmatic
   Cholate [periplasm] + NAD+ [cytosol] ⇌ 3alpha,12alpha-Dihydroxy-7-oxo-5beta-cholanate [periplasm] + H+ [cytosol] + NADH [cytosol]

3. 7-alpha hydroxysteroid dehydrogenase, NAD+ dependent, chenodeoxycholate specific, periplasmatic
   chenodeoxycholate [periplasm] + NAD+ [cytosol] ⇌ 7-Dehydrochenodeoxycholate [periplasm] + H+ [cytosol] + NADH [cytosol]

4. Glycodeoxycholate hydrolysis by bile salt hydrolase (EC 3.5.1.24), periplasmatic
   Glycodeoxycholic Acid + H2O → deoxycholic acid + Glycine + H+  (periplasm)

5. rxn03289
   3alpha,7alpha,12alpha,24-Tetrahydroxy-5beta-cholestanoyl-CoA + NAD+ ⇌ 3alpha,7alpha,12alpha-trihydroxy-24-oxo-5beta-cholestan-26-oyl-CoA(4-) + H+ + NADH  (cytosol)
   Genes: WE3_RS01115 or WE3_RS08970

6. Taurodeoxycholate hydrolysis by bile salt hydrolase (EC 3.5.1.24), periplasmatic
   H2O + Taurodeoxycholic acid → deoxycholic acid + Taurine  (periplasm)

Genes: WE3_RS01115, WE3_RS08970

Subsystem: Bile acid metabolism